Path2Models BMID000000142287: Caprolactam degradation
Organism: Xanthomonas citri subsp. citri Aw12879
4 reactions and 4 genes.
The model assigns no subsystems; reactions are grouped by the KEGG pathway of their KEGG reaction, so a group may be only a fragment of its pathway. Arrows are two-way because the pipeline did not curate directions.

reaction | equation | compartment | EC | gene rule | PMID
MNXR60328_i: (S)-3-hydroxyacyl-CoA:NAD+ oxidoreductase | H(+) + NADH(2-) + 3-oxoadipyl-CoA(5-) <=> 3-hydroxyadipyl-CoA + NAD(+) | intracellular | 1.1.1.157, 1.1.1.35 | XCAW_03030 | -
MNXR60329_i: (3S)-3-hydroxyacyl-CoA hydro-lyase | H2O + 2,3-didehydroadipoyl-CoA <=> 3-hydroxyadipyl-CoA | intracellular | 4.2.1.17 | XCAW_03030 | -
MNXR6968_i: 6-oxohexanoate:NADP oxidoreductase | H2O + NADP(+) + 6-oxohexanoate <=> 2 H(+) + adipate(2-) + NADPH | intracellular | 1.2.1.4, 1.2.1.63 | XCAW_02225 | -
MNXR15422_i: epsilon-Caprolactone lactonohydrolase | H2O + hexano-6-lactone <=> H(+) + 6-hydroxyhexanoate | intracellular | 3.1.1.-, 3.1.1.17 | XCAW_00049 or XCAW_00961 | -

Genes: XCAW_03030, XCAW_02225, XCAW_00049, XCAW_00961